AGORA2 Helicobacter pylori Hp H 45: Lysine metabolism
Organism: Helicobacter pylori Hp H 45
13 reactions and 17 genes.
Reactions are grouped by the subsystem they have in other AGORA2 strains.

reaction | equation | compartment | EC | gene rule | PMID
ACCOALYS2: Lysine biosynthesis AAA pathway 2/AcetylCoA to Lysine | N2-Acetyl-L-aminoadipyl-delta-phosphate + NADPH -> N2-Acetyl-L-aminoadipate semialdehyde + NADP+ + phosphate | cytoplasm | - | AYS09_RS05225 or WP_000860958.1 | -
CELYSOR: N2-(D-1-carboxylethyl)-L-lysine:NADP+ oxidoreductase (L-lysine-forming) | H2O + Lysopine + NADP+ <-> H+ + L-lysine + NADPH + Pyruvate | cytoplasm | - | AYS09_RS02500 or WP_000404465.1 | -
LYSDC: lysine decarboxylase | H+ + L-lysine -> 1,5-Diaminopentane + CO2 | cytoplasm | 4.1.1.18 | WP_001158574.1 or AYS09_RS01855 | -
4HTHDS: 4-hydroxy-tetrahydrodipicolinate synthase | L-Aspartate 4-semialdehyde + Pyruvate <-> 4-hydroxy-tetrahydrodipicolinate + H2O + H+ | cytoplasm | - | 992050.3.339.peg | -
4HTHDR: 4-hydroxy-tetrahydrodipicolinate reductase | 4-hydroxy-tetrahydrodipicolinate + H+ + NADH <-> H2O + NAD+ + 2,3,4,5-Tetrahydrodipicolinate | cytoplasm | - | 992050.3.550.peg | -
THDPS: tetrahydrodipicolinate succinylase | H2O + Succinyl-CoA + 2,3,4,5-Tetrahydrodipicolinate -> CoA + N-Succinyl-2-L-amino-6-oxoheptanedioate | cytoplasm | 2.3.1.117 | 992050.3.672.peg | -
SDPTA: succinyldiaminopimelate transaminase | 2-Oxoglutarate + N-Succinyl-LL-2,6-diaminoheptanedioate <-> L-glutamate + N-Succinyl-2-L-amino-6-oxoheptanedioate | cytoplasm | 2.6.1.17 | 992050.3.670_9.peg | -
SACCRPOR: N6-(L-1,3-Dicarboxypropyl)-L-lysine:NAD+ oxidoreductase | H2O + NAD+ + L-saccharopinate(1-) <-> L-allysine + L-glutamate + H+ + NADH | cytoplasm | - | WP_025444949.1 | -
DAPDA: N-acetyl-L,L-diaminopimelate deacetylase | H2O + N6-Acetyl-LL-2,6-diaminoheptanedioate <-> LL-2,6-Diaminoheptanedioate + Acetate | cytoplasm | 3.5.1.47 | 992050.3.608_17.peg | -
DAPE: diaminopimelate epimerase | LL-2,6-Diaminoheptanedioate <-> meso-2,6-Diaminoheptanedioate | cytoplasm | 5.1.1.7 | AYS09_RS02990 or WP_000232431.1 | -
DAPDC: diaminopimelate decarboxylase | meso-2,6-Diaminoheptanedioate + H+ -> CO2 + L-lysine | cytoplasm | 4.1.1.20 | 992050.3.335_21.peg | -
SDPDS: succinyl-diaminopimelate desuccinylase | H2O + N-Succinyl-LL-2,6-diaminoheptanedioate -> LL-2,6-Diaminoheptanedioate + Succinate | cytoplasm | 3.5.1.18 | 992050.3.112.peg | -
r0396: rxn01421 | 2-oxoadipate(2-) + NAD+ + Ammonium <-> 2-aminomuconate(2-) + H2O + H+ + NADH | cytoplasm | - | WP_001169338.1 | -

Genes: 992050.3.550.peg, 992050.3.339.peg, AYS09_RS05225, WP_000860958.1, AYS09_RS02500, WP_000404465.1, 992050.3.608_17.peg, 992050.3.335_21.peg, AYS09_RS02990, WP_000232431.1, WP_001158574.1, AYS09_RS01855, WP_025444949.1, 992050.3.112.peg, 992050.3.670_9.peg, 992050.3.672.peg, WP_001169338.1